Biosynthesis of secondary metabolites - Bacillus amyloliquefaciens CC178 (part 3 of 3)
KEGG pathway bamc01110
Organism: Bacillus amyloliquefaciens CC178 (Prokaryotes > Bacteria > Bacilli > Bacillus)
Derived from the reference map by orthology, which does not show that the pathway is active here.
Only part of this genome's gene assignments is listed here.

Further reactions:
  1,2-Diacyl-sn-glycerol <=> Phosphatidate. ATP + 1,2-Diacyl-sn-glycerol <=> ADP + Phosphatidate (R02240, EC 2.7.1.107). Catalysed by diacylglycerol kinase (ATP): U471_06860.
  ADP <=> ATP. ATP + NDP <=> ADP + Nucleoside triphosphate (R00331, EC 2.7.4.6). Catalysed by nucleoside-diphosphate kinase: U471_21550.
  L-Ornithine <=> L-Glutamate 5-semialdehyde. L-Ornithine + 2-Oxoglutarate <=> L-Glutamate 5-semialdehyde + L-Glutamate (R00667, EC 2.6.1.13). Catalysed by ornithine--oxo-acid transaminase: U471_38840.
  L-Glutamate 5-semialdehyde <=> L-Glutamyl 5-phosphate. L-Glutamate 5-semialdehyde + Orthophosphate + NADP+ <=> L-Glutamyl 5-phosphate + NADPH + H+ (R03313, EC 1.2.1.41). Catalysed by glutamate-5-semialdehyde dehydrogenase: U471_13090.
  N-Acetyl-L-glutamate 5-semialdehyde <=> N-Acetyl-L-glutamate 5-phosphate. N-Acetyl-L-glutamate 5-semialdehyde + Orthophosphate + NADP+ <=> N-Acetyl-L-glutamate 5-phosphate + NADPH + H+ (R03443, EC 1.2.1.38). Catalysed by N-acetyl-gamma-glutamyl-phosphate reductase: U471_11140.
  S-Adenosylmethioninamine + Putrescine <=> Spermidine. S-Adenosylmethioninamine + Putrescine <=> 5'-Methylthioadenosine + Spermidine (R01920, EC 2.5.1.16). Catalysed by spermidine synthase: U471_36050.
  sn-Glycerol 3-phosphate <=> Glycerone phosphate. sn-Glycerol 3-phosphate + NAD+ <=> Glycerone phosphate + NADH + H+ (R00842, EC 1.1.1.94). Catalysed by glycerol-3-phosphate dehydrogenase (NAD(P)+): U471_21670.
  sn-Glycerol 3-phosphate <=> Glycerone phosphate. sn-Glycerol 3-phosphate + NADP+ <=> Glycerone phosphate + NADPH + H+ (R00844, EC 1.1.1.94). Catalysed by glycerol-3-phosphate dehydrogenase (NAD(P)+): U471_21670.
  sn-Glycerol 3-phosphate <=> Glycerone phosphate. sn-Glycerol 3-phosphate + FAD <=> Glycerone phosphate + FADH2 (R00848, EC 1.1.5.3). Catalysed by glycerol-3-phosphate dehydrogenase: U471_09380.
  sn-Glycerol 3-phosphate <=> 1-Acyl-sn-glycerol 3-phosphate. Acyl phosphate + sn-Glycerol 3-phosphate <=> 1-Acyl-sn-glycerol 3-phosphate + Orthophosphate (R12241, EC 2.3.1.275). Catalysed by acyl phosphate:glycerol-3-phosphate acyltransferase: U471_18410.
  D-Ribulose 5-phosphate <=> D-Xylulose 5-phosphate (R01529, EC 5.1.3.1). Catalysed by ribulose-phosphate 3-epimerase: U471_16020.
  2-Polyprenyl-6-methoxy-1,4-benzoquinone <=> 2-Polyprenyl-3-methyl-6-methoxy-1,4-benzoquinone. 2-Polyprenyl-6-methoxy-1,4-benzoquinone + S-Adenosyl-L-methionine <=> 2-Polyprenyl-3-methyl-6-methoxy-1,4-benzoquinone + S-Adenosyl-L-homocysteine (R08774). Catalysed by demethylmenaquinone methyltransferase / 2-methoxy-6-polyprenyl-1,4-benzoquinol methylase: U471_21570.
  D-Fructose 6-phosphate <=> D-Fructose 1,6-bisphosphate. ATP + D-Fructose 6-phosphate <=> ADP + D-Fructose 1,6-bisphosphate (R00756, EC 2.7.1.11). Catalysed by 6-phosphofructokinase 1: U471_27280.
  D-Fructose 1,6-bisphosphate <=> Glycerone phosphate + D-Glyceraldehyde 3-phosphate (R01068, EC 4.1.2.13). Catalysed by fructose-bisphosphate aldolase, class II: U471_35730.
  D-Glyceraldehyde 3-phosphate <=> Glycerone phosphate (R01015, EC 5.3.1.1). Catalysed by triosephosphate isomerase (TIM): U471_32450.
  D-Glyceraldehyde 3-phosphate <=> 3-Phospho-D-glyceroyl phosphate. D-Glyceraldehyde 3-phosphate + Orthophosphate + NAD+ <=> 3-Phospho-D-glyceroyl phosphate + NADH + H+ (R01061, EC 1.2.1.12, 1.2.1.59). Catalysed by glyceraldehyde 3-phosphate dehydrogenase (phosphorylating): U471_32480; glyceraldehyde-3-phosphate dehydrogenase (NAD(P)+) (phosphorylating): U471_27080.
  D-Glyceraldehyde 3-phosphate <=> 3-Phospho-D-glyceroyl phosphate. D-Glyceraldehyde 3-phosphate + Orthophosphate + NADP+ <=> 3-Phospho-D-glyceroyl phosphate + NADPH + H+ (R01063, EC 1.2.1.59). Catalysed by glyceraldehyde-3-phosphate dehydrogenase (NAD(P)+) (phosphorylating): U471_27080.
  D-Glyceraldehyde 3-phosphate + D-Fructose 6-phosphate <=> D-Erythrose 4-phosphate + D-Xylulose 5-phosphate. D-Fructose 6-phosphate + D-Glyceraldehyde 3-phosphate <=> D-Erythrose 4-phosphate + D-Xylulose 5-phosphate (R01067, EC 2.2.1.1). Catalysed by transketolase: U471_18200.
  D-Glyceraldehyde 3-phosphate + Sedoheptulose 7-phosphate <=> D-Xylulose 5-phosphate + D-Ribose 5-phosphate. Sedoheptulose 7-phosphate + D-Glyceraldehyde 3-phosphate <=> D-Ribose 5-phosphate + D-Xylulose 5-phosphate (R01641, EC 2.2.1.1). Catalysed by transketolase: U471_18200.
  D-Ribose 5-phosphate <=> 5-Phospho-alpha-D-ribose 1-diphosphate. ATP + D-Ribose 5-phosphate <=> AMP + 5-Phospho-alpha-D-ribose 1-diphosphate (R01049, EC 2.7.6.1). Catalysed by ribose-phosphate pyrophosphokinase: U471_00550.
  D-Ribose 5-phosphate <=> D-Ribulose 5-phosphate (R01056, EC 5.3.1.6). Catalysed by ribose 5-phosphate isomerase B: U471_35520.
  D-Glyceraldehyde 3-phosphate + Sedoheptulose 7-phosphate <=> D-Erythrose 4-phosphate + D-Fructose 6-phosphate. Sedoheptulose 7-phosphate + D-Glyceraldehyde 3-phosphate <=> D-Erythrose 4-phosphate + D-Fructose 6-phosphate (R08575, EC 2.2.1.2). Catalysed by transaldolase: U471_35720.
  D-Fructose 6-phosphate <=> D-Fructose 1,6-bisphosphate. D-Fructose 1,6-bisphosphate + H2O <=> D-Fructose 6-phosphate + Orthophosphate (R00762, EC 3.1.3.11). Catalysed by fructose-1,6-bisphosphatase II: U471_35700; fructose-1,6-bisphosphatase III: U471_38600.
  L-2-Aminoadipate <=> 2-Oxoadipate. L-2-Aminoadipate + 2-Oxoglutarate <=> 2-Oxoadipate + L-Glutamate (R01939, EC 2.6.1.39). Catalysed by 2-aminoadipate transaminase: U471_32680.
  2-Oxoadipate <=> Glutaryl-CoA. 2-Oxoadipate + CoA + NAD+ <=> Glutaryl-CoA + CO2 + NADH + H+ (R01933, EC 1.2.1.-). Catalysed by dihydrolipoyl dehydrogenase: U471_23090; 2-oxoglutarate dehydrogenase E2 component (dihydrolipoamide succinyltransferase): U471_19710.
  Deacetylcephalosporin C <=> Cephalosporin C. Cephalosporin C + H2O <=> Deacetylcephalosporin C + Acetate (R03062, EC 3.1.1.41). Catalysed by cephalosporin-C deacetylase: U471_03020.
  Indole <=> L-Tryptophan. L-Serine + Indole <=> L-Tryptophan + H2O (R00674, EC 4.2.1.20). Catalysed by tryptophan synthase alpha chain: U471_21450; tryptophan synthase beta chain: U471_21460.
  S-Adenosyl-L-methionine <=> S-Adenosylmethioninamine. S-Adenosyl-L-methionine + H+ <=> S-Adenosylmethioninamine + CO2 (R00178, EC 4.1.1.50). Catalysed by S-adenosylmethionine decarboxylase: U471_27070.
  2,3,4,5-Tetrahydrodipicolinate <=> N-Acetyl-L-2-amino-6-oxopimelate. 2,3,4,5-Tetrahydrodipicolinate + Acetyl-CoA + H2O <=> N-Acetyl-L-2-amino-6-oxopimelate + CoA (R04364, EC 2.3.1.89). Catalysed by tetrahydrodipicolinate N-acetyltransferase: U471_14240.
  L-Arginine <=> Urea + L-Ornithine. L-Arginine + H2O <=> L-Ornithine + Urea (R00551, EC 3.5.3.1). Catalysed by arginase: U471_38820.
  L-Arginine <=> Agmatine. L-Arginine <=> Agmatine + CO2 (R00566, EC 4.1.1.19). Catalysed by arginine decarboxylase: U471_14830.
  Agmatine <=> Putrescine. Agmatine + H2O <=> Putrescine + Urea (R01157, EC 3.5.3.11). Catalysed by agmatinase: U471_36040.
  Propanoyl-CoA <=> (S)-Methylmalonyl-CoA. ATP + Propanoyl-CoA + HCO3- <=> ADP + Orthophosphate + (S)-Methylmalonyl-CoA (R01859, EC 6.4.1.3). Catalysed by propionyl-CoA carboxylase beta subunit: U471_22970.
  Prephenate <=> 3-(4-Hydroxyphenyl)pyruvate. Prephenate + NAD+ <=> 3-(4-Hydroxyphenyl)pyruvate + CO2 + NADH + H+ (R01728, EC 1.3.1.12). Catalysed by prephenate dehydrogenase: U471_21430.
  Isocitrate <=> Oxalosuccinate. Isocitrate + NADP+ <=> Oxalosuccinate + NADPH + H+ (R01899, EC 1.1.1.42). Catalysed by isocitrate dehydrogenase: U471_27210.
  Oxalosuccinate <=> 2-Oxoglutarate. Oxalosuccinate <=> 2-Oxoglutarate + CO2 (R00268, EC 1.1.1.42). Catalysed by isocitrate dehydrogenase: U471_27210.
  (S)-Malate <=> Fumarate. (S)-Malate <=> Fumarate + H2O (R01082, EC 4.2.1.2). Catalysed by fumarate hydratase, class II: U471_31280.
  D-Glucose 1-phosphate <=> alpha-D-Glucose 6-phosphate (R00959, EC 5.4.2.2). Catalysed by phosphoglucomutase: U471_09390.
  alpha-D-Glucose 6-phosphate <=> beta-D-Glucose 6-phosphate (R02739, EC 5.3.1.9). Catalysed by glucose-6-phosphate isomerase: U471_29420.
  beta-D-Glucose 6-phosphate <=> D-Glucono-1,5-lactone 6-phosphate. beta-D-Glucose 6-phosphate + NADP+ <=> D-Glucono-1,5-lactone 6-phosphate + NADPH + H+ (R02736, EC 1.1.1.363, 1.1.1.49). Catalysed by glucose-6-phosphate 1-dehydrogenase: U471_22910.
  D-Glucono-1,5-lactone 6-phosphate <=> 6-Phospho-D-gluconate. D-Glucono-1,5-lactone 6-phosphate + H2O <=> 6-Phospho-D-gluconate (R02035, EC 3.1.1.31). Catalysed by 6-phosphogluconolactonase: U471_13000.
  6-Phospho-D-gluconate <=> D-Ribulose 5-phosphate. 6-Phospho-D-gluconate + NADP+ <=> D-Ribulose 5-phosphate + CO2 + NADPH + H+ (R01528, EC 1.1.1.44). Catalysed by 6-phosphogluconate dehydrogenase: U471_22920.
  6-Phospho-D-gluconate <=> D-Ribulose 5-phosphate. 6-Phospho-D-gluconate + NAD+ <=> D-Ribulose 5-phosphate + CO2 + NADH + H+ (R10221, EC 1.1.1.343). Catalysed by 6-phosphogluconate dehydrogenase: U471_22920.
  beta-D-Glucose 6-phosphate <=> D-Glucono-1,5-lactone 6-phosphate. beta-D-Glucose 6-phosphate + NAD+ <=> D-Glucono-1,5-lactone 6-phosphate + NADH + H+ (R10907, EC 1.1.1.363). Catalysed by glucose-6-phosphate 1-dehydrogenase: U471_22910.
  alpha-D-Glucose 6-phosphate <=> beta-D-Fructose 6-phosphate (R02740, EC 5.3.1.9). Catalysed by glucose-6-phosphate isomerase: U471_29420.
  alpha-D-Glucose 6-phosphate <=> D-Fructose 6-phosphate (R13199, EC 5.3.1.9). Catalysed by glucose-6-phosphate isomerase: U471_29420.
  D-Glucose 1-phosphate <=> D-Glucose 6-phosphate (R08639, EC 5.4.2.2). Catalysed by phosphoglucomutase: U471_09390.
  D-Glucose 6-phosphate <=> D-Glucose. ATP + D-Glucose <=> ADP + D-Glucose 6-phosphate (R00299, EC 2.7.1.2). Catalysed by glucokinase: U471_23970.
  D-Gluconic acid <=> 6-Phospho-D-gluconate. ATP + D-Gluconic acid <=> ADP + 6-Phospho-D-gluconate (R01737, EC 2.7.1.12). Catalysed by gluconokinase: U471_32630.
  D-Glucose 6-phosphate <=> D-Fructose 6-phosphate (R00771, EC 5.3.1.9). Catalysed by glucose-6-phosphate isomerase: U471_29420.
  myo-Inositol <=> 2,4,6/3,5-Pentahydroxycyclohexanone. myo-Inositol + NAD+ <=> 2,4,6/3,5-Pentahydroxycyclohexanone + NADH + H+ (R01183, EC 1.1.1.18). Catalysed by myo-inositol 2-dehydrogenase / D-chiro-inositol 1-dehydrogenase: U471_38310.
  Starch <=> Maltose + Dextrin. Starch <=> Dextrin + Maltose (R02112, EC 3.2.1.1). Catalysed by alpha-amylase: U471_02870.
  Maltodextrin <=> Maltose. Maltodextrin + H2O <=> Maltose (R11262, EC 3.2.1.1). Catalysed by alpha-amylase: U471_02870.
  L-Homoserine <=> O-Succinyl-L-homoserine. Succinyl-CoA + L-Homoserine <=> CoA + O-Succinyl-L-homoserine (R01777, EC 2.3.1.46). Catalysed by homoserine O-succinyltransferase/O-acetyltransferase: U471_20670.
  O-Succinyl-L-homoserine <=> Succinate + L-Cystathionine. O-Succinyl-L-homoserine + L-Cysteine <=> L-Cystathionine + Succinate (R03260, EC 2.5.1.48). Catalysed by cystathionine gamma-synthase: U471_11910.
  Succinate <=> Succinyl-CoA. ATP + Succinate + CoA <=> ADP + Orthophosphate + Succinyl-CoA (R00405, EC 6.2.1.5). Catalysed by succinyl-CoA synthetase alpha subunit: U471_16330; succinyl-CoA synthetase beta subunit: U471_16320.
  Succinate <=> Fumarate. Quinone + Succinate <=> Hydroquinone + Fumarate (R02164, EC 1.3.5.1). Catalysed by succinate dehydrogenase flavoprotein subunit: U471_26480; succinate dehydrogenase iron-sulfur subunit: U471_26470; succinate dehydrogenase cytochrome b subunit: U471_26490.
  L-Threonine <=> 2-Oxobutanoate. L-Threonine <=> 2-Oxobutanoate + Ammonia (R00996, EC 4.3.1.19). Catalysed by threonine dehydratase: U471_20530.
  Penicillin <=> 6-Aminopenicillanate. Penicillin + H2O <=> Carboxylate + 6-Aminopenicillanate (R02170, EC 3.5.1.11). Catalysed by penicillin V amidase: U471_37440.
  Penicillin <=> Penicilloic acid. Penicillin + H2O <=> Penicilloic acid (R06363, EC 3.5.2.6). Catalysed by beta-lactamase class A: U471_12090.
  Fe-coproporphyrin III <=> Coproporphyrin III. Fe-coproporphyrin III + 2 H+ <=> Coproporphyrin III + Fe2+ (R11329, EC 4.99.1.9). Catalysed by protoporphyrin/coproporphyrin ferrochelatase: U471_10280.
  Aminofructose 6-phosphate <=> Iminoerythrose 4-phosphate. Aminofructose 6-phosphate + D-Ribose 5-phosphate <=> Iminoerythrose 4-phosphate + Sedoheptulose 7-phosphate (R06590, EC 2.2.1.1). Catalysed by transketolase: U471_18200.
  AMP <=> ADP. ATP + AMP <=> 2 ADP (R00127, EC 2.7.4.3). Catalysed by adenylate kinase: U471_01390.
  IMP <=> 1-(5'-Phosphoribosyl)-5-formamido-4-imidazolecarboxamide. IMP + H2O <=> 1-(5'-Phosphoribosyl)-5-formamido-4-imidazolecarboxamide (R01127, EC 3.5.4.10). Catalysed by phosphoribosylaminoimidazolecarboxamide formyltransferase / IMP cyclohydrolase: U471_06660.
  IMP <=> Xanthosine 5'-phosphate. IMP + NAD+ + H2O <=> Xanthosine 5'-phosphate + NADH + H+ (R01130, EC 1.1.1.205). Catalysed by IMP dehydrogenase: U471_00090.
  Xanthosine 5'-phosphate <=> Xanthine. Xanthosine 5'-phosphate + Diphosphate <=> Xanthine + 5-Phospho-alpha-D-ribose 1-diphosphate (R02142, EC 2.4.2.22, 2.4.2.8). Catalysed by hypoxanthine phosphoribosyltransferase: U471_00730; xanthine phosphoribosyltransferase: U471_20910.
  Xanthosine 5'-phosphate <=> Xanthosine. Xanthosine 5'-phosphate + H2O <=> Xanthosine + Orthophosphate (R02719, EC 3.1.3.5). Catalysed by 2',3'-cyclic-nucleotide 2'-phosphodiesterase / 3'-nucleotidase / 5'-nucleotidase: U471_07860.
  Xanthosine <=> Xanthine. Xanthosine + Orthophosphate <=> Xanthine + alpha-D-Ribose 1-phosphate (R02297, EC 2.4.2.1). Catalysed by purine-nucleoside phosphorylase: U471_22320; purine-nucleoside phosphorylase: U471_20040.
  Sulfate <=> Adenylyl sulfate. ATP + Sulfate <=> Diphosphate + Adenylyl sulfate (R00529, EC 2.7.7.4). Catalysed by sulfate adenylyltransferase: U471_15810.
  N-Acetylornithine <=> L-Ornithine. N-Acetylornithine + H2O <=> Acetate + L-Ornithine (R00669, EC 3.5.1.16). Catalysed by acetylornithine deacetylase: U471_20170.
  (S)-Lactate <=> Pyruvate. (S)-Lactate + NAD+ <=> Pyruvate + NADH + H+ (R00703, EC 1.1.1.27). Catalysed by L-lactate dehydrogenase: U471_02890.
  Ethanol <=> Acetaldehyde. Ethanol + NADP+ <=> Acetaldehyde + NADPH + H+ (R00746, EC 1.1.1.2). Catalysed by alcohol dehydrogenase (NADP+): U471_05450.
  Ethanol <=> Acetaldehyde. Ethanol + NAD+ <=> Acetaldehyde + NADH + H+ (R00754, EC 1.1.1.1). Catalysed by alcohol dehydrogenase, propanol-preferring: U471_17890.
  5-Phosphoribosylamine <=> 5-Phospho-alpha-D-ribose 1-diphosphate. 5-Phosphoribosylamine + Diphosphate + L-Glutamate <=> L-Glutamine + 5-Phospho-alpha-D-ribose 1-diphosphate + H2O (R01072, EC 2.4.2.14). Catalysed by amidophosphoribosyltransferase: U471_06630.
  L-Leucine <=> 4-Methyl-2-oxopentanoate. L-Leucine + H2O + NAD+ <=> 4-Methyl-2-oxopentanoate + Ammonia + NADH + H+ (R01088, EC 1.4.1.9). Catalysed by leucine dehydrogenase: U471_23110.
  L-Leucine <=> 4-Methyl-2-oxopentanoate. L-Leucine + 2-Oxoglutarate <=> 4-Methyl-2-oxopentanoate + L-Glutamate (R01090, EC 2.6.1.42). Catalysed by branched-chain amino acid aminotransferase: U471_37220.
  alpha-D-Glucose <=> beta-D-Glucose (R01602, EC 5.1.3.3). Catalysed by aldose 1-epimerase: U471_19030.
  beta-D-Glucose <=> beta-D-Glucose 6-phosphate. ATP + beta-D-Glucose <=> ADP + beta-D-Glucose 6-phosphate (R01600, EC 2.7.1.2). Catalysed by glucokinase: U471_23970.
  Apo-[acyl-carrier protein] <=> Acyl-carrier protein. CoA + Apo-[acyl-carrier protein] <=> Adenosine 3',5'-bisphosphate + Acyl-carrier protein (R01625, EC 2.7.8.7). Catalysed by holo-[acyl-carrier protein] synthase: U471_04710.
  alpha-D-Glucose <=> alpha-D-Glucose 6-phosphate. ATP + alpha-D-Glucose <=> ADP + alpha-D-Glucose 6-phosphate (R01786, EC 2.7.1.2). Catalysed by glucokinase: U471_23970.
  N-Acetylornithine <=> N-Acetyl-L-glutamate 5-semialdehyde. N-Acetylornithine + 2-Oxoglutarate <=> N-Acetyl-L-glutamate 5-semialdehyde + L-Glutamate (R02283, EC 2.6.1.11). Catalysed by acetylornithine/N-succinyldiaminopimelate aminotransferase: U471_11170.
  N6-Acetyl-LL-2,6-diaminoheptanedioate <=> LL-2,6-Diaminoheptanedioate. N6-Acetyl-LL-2,6-diaminoheptanedioate + H2O <=> Acetate + LL-2,6-Diaminoheptanedioate (R02733, EC 3.5.1.47). Catalysed by N-acetyldiaminopimelate deacetylase: U471_14250.
  (S)-3-Hydroxybutanoyl-CoA <=> Crotonoyl-CoA. (S)-3-Hydroxybutanoyl-CoA <=> Crotonoyl-CoA + H2O (R03026, EC 4.2.1.150). Catalysed by short-chain-enoyl-CoA hydratase: U471_18890.
  Links (S)-2-Methylbutanoyl-CoA and CoA. (S)-2-Methylbutanoyl-CoA + Enzyme N6-(dihydrolipoyl)lysine <=> CoA + [Dihydrolipoyllysine-residue (2-methylpropanoyl)transferase] S-(2-methylbutanoyl)dihydrolipoyllysine (R03174, EC 2.3.1.168). Catalysed by 2-oxoisovalerate dehydrogenase E2 component (dihydrolipoyl transacylase): U471_23060.
  5-Phosphoribosylamine <=> 5'-Phosphoribosylglycinamide. ATP + 5-Phosphoribosylamine + Glycine <=> ADP + Orthophosphate + 5'-Phosphoribosylglycinamide (R04144, EC 6.3.4.13). Catalysed by phosphoribosylamine---glycine ligase: U471_06670.
  5'-Phosphoribosylglycinamide <=> 5'-Phosphoribosyl-N-formylglycinamide. 10-Formyltetrahydrofolate + 5'-Phosphoribosylglycinamide <=> Tetrahydrofolate + 5'-Phosphoribosyl-N-formylglycinamide (R04325, EC 2.1.2.2). Catalysed by phosphoribosylglycinamide formyltransferase 1: U471_06650.
  5'-Phosphoribosyl-N-formylglycinamide <=> 2-(Formamido)-N1-(5'-phosphoribosyl)acetamidine. ATP + 5'-Phosphoribosyl-N-formylglycinamide + L-Glutamine + H2O <=> ADP + Orthophosphate + 2-(Formamido)-N1-(5'-phosphoribosyl)acetamidine + L-Glutamate (R04463, EC 6.3.5.3). Catalysed by phosphoribosylformylglycinamidine synthase subunit PurS: U471_06600; phosphoribosylformylglycinamidine synthase subunit PurQ / glutaminase: U471_06610; phosphoribosylformylglycinamidine synthase subunit PurL: U471_06620.
  2-(Formamido)-N1-(5'-phosphoribosyl)acetamidine <=> Aminoimidazole ribotide. ATP + 2-(Formamido)-N1-(5'-phosphoribosyl)acetamidine <=> ADP + Orthophosphate + Aminoimidazole ribotide (R04208, EC 6.3.3.1). Catalysed by phosphoribosylformylglycinamidine cyclo-ligase: U471_06640.
  Aminoimidazole ribotide <=> 5-Carboxyamino-1-(5-phospho-D-ribosyl)imidazole. ATP + Aminoimidazole ribotide + HCO3- <=> ADP + Orthophosphate + 5-Carboxyamino-1-(5-phospho-D-ribosyl)imidazole (R07404, EC 6.3.4.18). Catalysed by 5-(carboxyamino)imidazole ribonucleotide synthase: U471_06570.
  5-Carboxyamino-1-(5-phospho-D-ribosyl)imidazole <=> 1-(5-Phospho-D-ribosyl)-5-amino-4-imidazolecarboxylate (R07405, EC 5.4.99.18). Catalysed by 5-(carboxyamino)imidazole ribonucleotide mutase: U471_06560.
  1-(5-Phospho-D-ribosyl)-5-amino-4-imidazolecarboxylate <=> 1-(5'-Phosphoribosyl)-5-amino-4-(N-succinocarboxamide)-imidazole. ATP + 1-(5-Phospho-D-ribosyl)-5-amino-4-imidazolecarboxylate + L-Aspartate <=> ADP + Orthophosphate + 1-(5'-Phosphoribosyl)-5-amino-4-(N-succinocarboxamide)-imidazole (R04591, EC 6.3.2.6). Catalysed by phosphoribosylaminoimidazole-succinocarboxamide synthase: U471_06590.
  1-(5'-Phosphoribosyl)-5-amino-4-(N-succinocarboxamide)-imidazole <=> 1-(5'-Phosphoribosyl)-5-amino-4-imidazolecarboxamide. 1-(5'-Phosphoribosyl)-5-amino-4-(N-succinocarboxamide)-imidazole <=> Fumarate + 1-(5'-Phosphoribosyl)-5-amino-4-imidazolecarboxamide (R04559, EC 4.3.2.2). Catalysed by adenylosuccinate lyase: U471_06580.
  1-(5'-Phosphoribosyl)-5-amino-4-imidazolecarboxamide <=> 1-(5'-Phosphoribosyl)-5-formamido-4-imidazolecarboxamide. 10-Formyltetrahydrofolate + 1-(5'-Phosphoribosyl)-5-amino-4-imidazolecarboxamide <=> Tetrahydrofolate + 1-(5'-Phosphoribosyl)-5-formamido-4-imidazolecarboxamide (R04560, EC 2.1.2.3). Catalysed by phosphoribosylaminoimidazolecarboxamide formyltransferase / IMP cyclohydrolase: U471_06660.
  5'-Phosphoribosylglycinamide <=> 5'-Phosphoribosyl-N-formylglycinamide. Formate + ATP + 5'-Phosphoribosylglycinamide <=> ADP + Orthophosphate + 5'-Phosphoribosyl-N-formylglycinamide (R06974, EC 6.3.1.21). Catalysed by phosphoribosylglycinamide formyltransferase 2: U471_02230.
  N6-Acetyl-LL-2,6-diaminoheptanedioate <=> N-Acetyl-L-2-amino-6-oxopimelate. N6-Acetyl-LL-2,6-diaminoheptanedioate + 2-Oxoglutarate <=> N-Acetyl-L-2-amino-6-oxopimelate + L-Glutamate (R04467, EC 2.6.1.-). Catalysed by aminotransferase: U471_14050.
  2-Octaprenyl-6-methoxy-1,4-benzoquinone <=> 2-Octaprenyl-3-methyl-6-methoxy-1,4-benzoquinone. 2-Octaprenyl-6-methoxy-1,4-benzoquinone + S-Adenosyl-L-methionine <=> 2-Octaprenyl-3-methyl-6-methoxy-1,4-benzoquinone + S-Adenosyl-L-homocysteine (R04990). Catalysed by demethylmenaquinone methyltransferase / 2-methoxy-6-polyprenyl-1,4-benzoquinol methylase: U471_21570.
  Links Sinigrin and Sinigrin-6-phosphate. Sinigrin + Protein N(pi)-phospho-L-histidine <=> Sinigrin-6-phosphate + Protein histidine (R13791, EC 2.7.1.-). Catalysed by beta-glucoside PTS system EIICBA component: U471_37950.
  UDP-glucose <=> D-Glucose 1-phosphate. UTP + D-Glucose 1-phosphate <=> Diphosphate + UDP-glucose (R00289, EC 2.7.7.9). Catalysed by UTP--glucose-1-phosphate uridylyltransferase: U471_18860, U471_34090.
  D-Fructose <=> D-Fructose 6-phosphate. ATP + D-Fructose <=> ADP + D-Fructose 6-phosphate (R00760, EC 2.7.1.4). Catalysed by fructokinase: U471_06270, U471_37400.
  Sucrose <=> D-Fructose. Sucrose + H2O <=> D-Fructose + D-Glucose (R00801, EC 3.2.1.20, 3.2.1.26). Catalysed by alpha-glucosidase: U471_29340; beta-fructofuranosidase: U471_33030.
  (S)-3-Methyl-2-oxopentanoic acid + Enzyme N6-(lipoyl)lysine <=> [Dihydrolipoyllysine-residue (2-methylpropanoyl)transferase] S-(2-methylbutanoyl)dihydrolipoyllysine + CO2 (R04225, EC 1.2.4.4). Catalysed by 2-oxoisovalerate dehydrogenase E1 component subunit alpha: U471_23080; 2-oxoisovalerate dehydrogenase E1 component subunit beta: U471_23070.
  Prephytoene diphosphate <=> all-trans-Phytoene + Diphosphate (R07270, EC 2.5.1.32). Catalysed by 15-cis-phytoene synthase: U471_10890.
  Enzyme N6-(dihydrolipoyl)lysine + NAD+ <=> Enzyme N6-(lipoyl)lysine + NADH + H+ (R07618, EC 1.8.1.4). Catalysed by dihydrolipoyl dehydrogenase: U471_23090.
  Sinigrin-6-phosphate + H2O <=> Allyl isothiocyanate + Sulfate + D-Glucose 6-phosphate (R13792, EC 3.2.1.86). Catalysed by 6-phospho-beta-glucosidase: U471_03190, U471_19980, U471_37940.

Other genes on the map:
  U471_07660: nitric-oxide synthase, bacterial [K00491; EC 1.14.14.47]
  U471_16120: phosphate acyltransferase [K03621; EC 2.3.1.274]
  U471_34170: mannosyl-glycoprotein endo-beta-N-acetylglucosaminidase [K23989; EC 3.2.1.96]

Modules complete in this genome:
  Valine/isoleucine biosynthesis, pyruvate => valine / 2-oxobutanoate => isoleucine (M00019)
  Cysteine biosynthesis, serine => cysteine (M00021)
  Shikimate pathway, phosphoenolpyruvate + erythrose-4P => chorismate (M00022)
  Riboflavin biosynthesis, plants and bacteria, GTP => riboflavin/FMN/FAD (M00125)
  C10-C20 isoprenoid biosynthesis, bacteria (M00364)
  Histidine biosynthesis, PRPP => histidine (M00026)
  Menaquinone biosynthesis, chorismate (+ polyprenyl-PP) => menaquinol (M00116)
  Pantothenate biosynthesis, valine/L-aspartate => pantothenate (M00119)
  Threonine biosynthesis, aspartate => homoserine => threonine (M00018)
  C5 isoprenoid biosynthesis, non-mevalonate pathway (M00096)
  Leucine biosynthesis, 2-oxoisovalerate => 2-oxoisocaproate (M00432)
  Siroheme biosynthesis, glutamyl-tRNA => siroheme (M00846)
  dTDP-L-Rha biosynthesis, Glc-1P => dTDP-L-Rha (M00793)
  Bacilysin biosynthesis, prephenate => bacilysin (M00787)

Related pathways:
  Glycolysis / Gluconeogenesis; Citrate cycle (TCA cycle); Pentose phosphate pathway; Ascorbate and aldarate metabolism; Mycolic acid biosynthesis; Ubiquinone and other terpenoid-quinone biosynthesis; Arginine biosynthesis; Purine metabolism; Alanine, aspartate and glutamate metabolism; Glycine, serine and threonine metabolism; Monobactam biosynthesis; Cysteine and methionine metabolism; Valine, leucine and isoleucine degradation; Valine, leucine and isoleucine biosynthesis; Lysine biosynthesis; Penicillin and cephalosporin biosynthesis; Carbapenem biosynthesis; Histidine metabolism; Tryptophan metabolism; Phenylalanine, tyrosine and tryptophan biosynthesis; Novobiocin biosynthesis; Cyanoamino acid metabolism; Starch and sucrose metabolism; Streptomycin biosynthesis; Polyketide sugar unit biosynthesis; Acarbose and validamycin biosynthesis; Glycerophospholipid metabolism; alpha-Linolenic acid metabolism; Glyoxylate and dicarboxylate metabolism; Butanoate metabolism; Riboflavin metabolism; Pantothenate and CoA biosynthesis; Porphyrin metabolism; Terpenoid backbone biosynthesis; Carotenoid biosynthesis; Biosynthesis of various antibiotics; Biosynthesis of various plant secondary metabolites; Biosynthesis of siderophore group nonribosomal peptides
